TCA cycle in an organism or community that the file does not name
Subsystem of SRR9205614.asm1 (Gibbons-Lab/2021_microbiome_course_data), a genome-scale metabolic model of an organism or community that the file does not name. It holds 4 reactions and 10 genes.
The model file names no subsystems; reactions are grouped by the subsystem or pathway that their identifiers have in BiGG, VMH, KEGG or MetaCyc, so a group may be only a fragment of its pathway.

1. 2-oxoglutarate synthase (rev) (OOR3r), EC 1.2.7.3
   2-Oxoglutarate + CoA + Oxidized ferredoxin → H+ + CO2 + Reduced ferredoxin + Succinyl-CoA  (cytosol)
   Genes: k141_60_43 and k141_60_44

2. Pyruvate carboxylase (PC), EC 6.4.1.1
   ATP + Bicarbonate + Pyruvate → ADP + H+ + Oxaloacetate + Phosphate  (cytosol)
   Genes: k141_20_16 or k141_25_20 or k141_74_16 or k141_82_62 or (k141_20_15 and k141_20_16) or (k141_20_15 and k141_82_62)

3. Pyruvate dehydrogenase (dihydrolipoamide dehydrogenase) reversible (PDHcr), EC 1.8.1.4
   Dihydrolipoamide + NAD+ → H+ + Lipoamide + NADH  (cytosol)
   Genes: k141_125_86 or k141_82_202 or k141_92_140

4. Oxoglutarate dehydrogenase (lipoamide) (AKGDa), EC 1.2.4.2
   2-Oxoglutarate + H+ + Lipoamide ⇌ CO2 + S Succinyldihydrolipoamide  (cytosol)